Butanoate metabolism in Clostridiaceae nov ERR2221383
Subsystem of AGORA2 Clostridiaceae nov ERR2221383, a genome-scale metabolic model of Clostridiaceae nov ERR2221383, version 2.01. It holds 11 reactions and 19 genes.

1. acetolactate decarboxylase (ACLDC), EC 4.1.1.5
   (S)-2-Acetolactate + H+ => (R)-Acetoin + CO2  (cytosol)
   Genes: ERR2221383.contigs.RAST.CDS.1780
   MetaNetX MNXR79588

2. acetoin dehydrogenase complex (ACTNDH), EC 2.3.1.190
   (R)-Acetoin + CoA + NAD+ <=> Acetaldehyde + Acetyl-CoA + H+ + NADH  (cytosol)
   Genes: ERR2221383.contigs.RAST.CDS.2816 and ERR2221383.contigs.RAST.CDS.2815 and ERR2221383.contigs.RAST.CDS.2817 and ERR2221383.contigs.RAST.CDS.2818
   MetaNetX MNXR9077

3. Acetyl-CoA:acetoacetyl-CoA transferase, reversible (ACACCTr), EC 2.8.3.8
   Acetoacetyl-CoA + Acetate <=> Acetoacetate + Acetyl-CoA  (cytosol)
   Genes: unknown gene and ERR2221383.contigs.RAST.CDS.1054
   MetaNetX MNXR340

4. acetyl-CoA: 4-hydroxybutanoate CoA transferase (ACCOAT), EC 2.8.3.-
   4-Hydroxybutanoate + Acetyl-CoA <=> 4-Hydroxybutyryl-CoA + Acetate  (cytosol)
   Genes: ERR2221383.contigs.RAST.CDS.1816 or ERR2221383.contigs.RAST.CDS.1237
   MetaNetX MNXR16028

5. 3-hydroxybutyryl-CoA dehydratase (3HBCD), EC 4.2.1.55
   4-Hydroxybutyryl-CoA <=> 3-Butenoyl-CoA + H2O  (cytosol)
   Genes: ERR2221383.contigs.RAST.CDS.1239
   MetaNetX MNXR9004

6. Vinylacetyl-CoA delta3-delta2-isomerase (3BTCOAI), EC 5.3.3.3
   3-Butenoyl-CoA <=> crotonoyl-CoA(4-)  (cytosol)
   Genes: ERR2221383.contigs.RAST.CDS.1239
   MetaNetX MNXR6253

7. acyl-CoA dehydrogenase (butanoyl-CoA) (ACOAD1), EC 1.3.8.1
   crotonoyl-CoA(4-) + H+ + NADH <=> Butanoyl-CoA + NAD+  (cytosol)
   Genes: ERR2221383.contigs.RAST.CDS.55 or ERR2221383.contigs.RAST.CDS.400 or ERR2221383.contigs.RAST.CDS.1298 or ERR2221383.contigs.RAST.CDS.204 or ERR2221383.contigs.RAST.CDS.2900 or ERR2221383.contigs.RAST.CDS.190 or ERR2221383.contigs.RAST.CDS.855
   MetaNetX MNXR410

8. Acetyl-CoA:butyrate-CoA transferase, reversible (BUTCTr), EC 2.8.3.8
   Acetate + Butanoyl-CoA <=> Acetyl-CoA + Butyrate  (cytosol)
   Genes: unknown gene and ERR2221383.contigs.RAST.CDS.1054
   MetaNetX MNXR980

9. R R butanediol dehydrogenase (BTDD_RR), EC 1.1.1.4
   R R 2 3 Butanediol + NAD+ <=> (R)-Acetoin + H+ + NADH  (cytosol)
   Genes: ERR2221383.contigs.RAST.CDS.1126
   MetaNetX MNXR79587

10. acetoacetyl-CoA reductase (PHPB2), EC 1.1.1.36
   Acetoacetyl-CoA + H+ + NADPH <=> (S)-3-hydroxybutanoyl-CoA(4-) + NADP+  (cytosol)
   Genes: ERR2221383.contigs.RAST.CDS.397 or ERR2221383.contigs.RAST.CDS.296
   MetaNetX MNXR5688

11. (S,S)-Butane-2,3-diol:NAD+ oxidoreductase (SBTDOX), EC 1.1.1.76
   (S,S)-2,3-Butanediol + NAD+ <=> (S)-Acetoin + H+ + NADH  (cytosol)
   Genes: ERR2221383.contigs.RAST.CDS.1126
   MetaNetX MNXR7182

Genes: ERR2221383.contigs.RAST.CDS.1239, ERR2221383.contigs.RAST.CDS.1054, ERR2221383.contigs.RAST.CDS.1816, ERR2221383.contigs.RAST.CDS.1237, ERR2221383.contigs.RAST.CDS.1780, ERR2221383.contigs.RAST.CDS.55, ERR2221383.contigs.RAST.CDS.400, ERR2221383.contigs.RAST.CDS.1298, ERR2221383.contigs.RAST.CDS.204, ERR2221383.contigs.RAST.CDS.2900, ERR2221383.contigs.RAST.CDS.190, ERR2221383.contigs.RAST.CDS.855, ERR2221383.contigs.RAST.CDS.2816, ERR2221383.contigs.RAST.CDS.2815, ERR2221383.contigs.RAST.CDS.2817, ERR2221383.contigs.RAST.CDS.2818, ERR2221383.contigs.RAST.CDS.1126, ERR2221383.contigs.RAST.CDS.397, ERR2221383.contigs.RAST.CDS.296